De Novo Triacylglycerol Biosynthesis TG(14:0/18:1(9Z)/15:0) (PW133643)

Organism: Mus musculus
Category: Metabolic
Propagated by homology from PW017340

Description
A triglyceride (TG, triacylglycerol, TAG, or triacylglyceride) is an ester derived from glycerol and three fatty acids. Triglycerides are the main constituents of body fat in humans and other animals, as well as vegetable fat. They are also present in the blood to enable the bidirectional transference of adipose fat and blood glucose from the liver, and are a major component of human skin oils. (Wikipedia) De novo biosynthesis of triglycerides is also known as the phosphatidic acid pathway, and it is mainly associated with the liver and adipose tissue. All membrane-localized enzymes are coloured dark green in the image. First, dihydroxyacetone phosphate (or glycerone phosphate) from glycolysis is used by the cytosolic enzyme glycerol-3-phosphate dehydrogenase [NAD(+)] to synthesize sn-glycerol 3-phosphate. Second, the mitochondrial outer membrane enzyme glycerol-3-phosphate acyltransferase esterifies an acyl-group to the sn-1 position of sn-glycerol 3-phosphate to form 1-acyl-sn-glycerol 3-phosphate (lysophosphatidic acid or LPA). The next three steps are localized to the endoplasmic reticulum membrane. The enzyme 1-acyl-sn-glycerol-3-phosphate acyltransferase converts LPA into phosphatidic acid (1,2-diacyl-sn-glycerol 3-phosphate) by esterifying an acyl-group to the sn-2 position of the glycerol backbone. Next, magnesium-dependent phosphatidate phosphatase catalyzes the conversion of phosphatidic acid into diacylglycerol. Last, the enzyme diacylglycerol O-acyltransferase synthesizes triacylglycerol from diacylglycerol and a fatty acyl-CoA.

Proteins
Glycerol-3-phosphate dehydrogenase [NAD(+)], cytoplasmic (Gpd1, P13707)

Metabolites
Coenzyme A; DG(14:0/18:1(9Z)/0:0); Dihydroxyacetone phosphate; Glycerol 3-phosphate; Hydrogen Ion; LysoPA(14:0/0:0); NAD; NADH; Oleoyl-CoA; PA(14:0/18:1(9Z)); Pentadecanoyl-CoA; Phosphate; Tetradecanoyl-CoA ; TG(14:0/18:1(9Z)/15:0); Water

Reactions among these elements
1. Dihydroxyacetone phosphate + NADH => Glycerol 3-phosphate + NAD; catalyst: Glycerol-3-phosphate dehydrogenase [NAD(+)], cytoplasmic (Gpd1)
2. Tetradecanoyl-CoA  + Glycerol 3-phosphate => Coenzyme A + LysoPA(14:0/0:0); catalyst: Glycerol-3-phosphate acyltransferase (Gpam), glycerol-3-phosphate acyltransferase
3. LysoPA(14:0/0:0) + Oleoyl-CoA => Coenzyme A + PA(14:0/18:1(9Z)); catalyst: 1-Acyl-sn-glycerol-3-phosphate acyltransferase (Agpat2)
4. PA(14:0/18:1(9Z)) + Water => DG(14:0/18:1(9Z)/0:0) + Phosphate; catalyst: Phosphatidate phosphatase (Lpin1)
5. DG(14:0/18:1(9Z)/0:0) + Pentadecanoyl-CoA => TG(14:0/18:1(9Z)/15:0) + Coenzyme A; catalyst: Diacylglycerol O-acyltransferase